Lahtvee2016 - Automatically generated model for S. cerevisiae - osmo400_1 (BioModels MODEL1511100012): Pyruvate metabolism
Organism: Saccharomyces cerevisiae
8 reactions.

reaction | equation | compartment | EC | gene rule | PMID
Alcohol dehydrogenase 1 | NAD(+) + ethanol <-> NADH + acetaldehyde | cytosol | 1.1.1.1 | - | -
Pyruvate decarboxylase isozyme 1 | pyruvate -> acetaldehyde + CO2 | cytosol | 4.1.1.1 | - | -
Alcohol dehydrogenase 3, mitochondrial | NAD(+) + ethanol <-> NADH + acetaldehyde | mitochondria | 1.1.1.1 | - | -
D-lactate dehydrogenase [cytochrome] 1, mitochondrial | (R)-lactate + 2 ferricytochrome c -> pyruvate + 2 ferrocytochrome c | mitochondria | 1.1.2.4 | - | -
Dihydrolipoyl dehydrogenase, mitochondrial | NAD(+) + dihydrolipoamide -> NADH + lipoamide | mitochondria | 1.8.1.4 | - | -
Homocitrate synthase, cytosolic isozyme | acetyl-CoA + 2-oxoglutarate + H2O -> CoA + homocitrate | mitochondria | 2.3.3.14 | - | -
Acetyl-CoA hydrolase | acetyl-CoA + H2O -> CoA + acetate | cytosol | 3.1.2.1 | - | -
Acetyl-coenzyme A synthetase 1 | ATP + CoA + acetate -> AMP + acetyl-CoA + diphosphate | cytosol | 6.2.1.1 | - | -